Pathway: Cysteine and methionine metabolism - Mesomycoplasma hyopneumoniae 7422
KEGG pathway mhyo00270
Organism: Mesomycoplasma hyopneumoniae 7422 (Prokaryotes > Bacteria > Mycoplasmatota > Mesomycoplasma)
Genes are placed on KEGG's reference pathway by orthology. The organism may not use every step.
Class: Metabolism > Amino acid metabolism

Cysteine and methionine are sulfur-containing amino acids. Cysteine is synthesized from serine through different pathways in different organism groups. In bacteria and plants, cysteine is converted from serine (via acetylserine) by transfer of hydrogen sulfide. In animals, methionine-derived homocysteine is used as sulfur source and its condensation product with serine (cystathionine) is converted to cysteine. Cysteine is metabolized to pyruvate in multiple routes. Methionine is an essential amino acid, which animals cannot synthesize. In bacteria and plants, methionine is synthesized from aspartate. S-Adenosylmethionine (SAM), synthesized from methionine and ATP, is a methyl group donor in many important transfer reactions including DNA methylation for regulation of gene expression. SAM may also be used to regenerate methionine in the methionine salvage pathway.

Methionine degradation (module M00035, partly present):
1) L-Methionine => S-Adenosyl-L-methionine. Orthophosphate + Diphosphate + S-Adenosyl-L-methionine <=> ATP + L-Methionine + H2O (R00177, EC 2.5.1.6). Catalysed by S-adenosylmethionine synthetase: metK (MHL_1653).
2) S-Adenosyl-L-methionine => S-Adenosyl-L-homocysteine. S-Adenosyl-L-methionine + DNA cytosine <=> S-Adenosyl-L-homocysteine + 5-Methylcytosine in DNA (R04858, EC 2.1.1.37). Catalysed by DNA (cytosine-5)-methyltransferase 1: MHL_3101.
3) S-Adenosyl-L-homocysteine => L-Homocysteine. Reaction R00192. No gene is listed for this step.
4) L-Serine + L-Homocysteine => L-Cystathionine. Reaction R01290. No gene is listed for this step.

Further reactions:
- 5'-Methylthioadenosine => 5-Methylthio-D-ribose. 5'-Methylthioadenosine + H2O <=> Adenine + 5-Methylthio-D-ribose (R01401, EC 3.2.2.9). Catalysed by adenosylhomocysteine nucleosidase: MHL_2913.
- S-Adenosyl-L-homocysteine => S-Ribosyl-L-homocysteine. S-Adenosyl-L-homocysteine + H2O <=> S-Ribosyl-L-homocysteine + Adenine (R00194, EC 3.2.2.9). Catalysed by adenosylhomocysteine nucleosidase: MHL_2913.
